Starch and sucrose metabolism in Streptococcus thermophilus MN-ZLW-002
Subsystem of Path2Models BMID000000142223, a genome-scale metabolic model of Streptococcus thermophilus MN-ZLW-002. It holds 17 reactions and 13 genes.
The model assigns no subsystems; reactions are grouped by the KEGG pathway of their KEGG reaction, so a group may be only a fragment of its pathway. Arrows are two-way because the pipeline did not curate directions.

1. alpha-D-Glucose 6-phosphate ketol-isomerase (MNXR35757_i), EC 5.3.1.9
   beta-D-fructofuranose 6-phosphate(2-) ⇌ alpha-D-glucose 6-phosphate(2-)  (intracellular)
   Genes: Y1U_C0183

2. alpha-D-Glucose 1-phosphate 1,6-phosphomutase (MNXR34277_i), EC 5.4.2.10, 5.4.2.2, 5.4.2.5, 5.4.2.6, 5.4.2.8
   alpha-D-glucose 6-phosphate(2-) ⇌ alpha-D-glucose 1-phosphate(2-)  (intracellular)
   Genes: Y1U_C1071

3. UTP:alpha-D-glucose-1-phosphate uridylyltransferase (MNXR37123_i), EC 2.7.7.9
   H(+) + diphosphate(3-) + UDP-D-glucose(2-) ⇌ H(+) + UTP (3-) + alpha-D-glucose 1-phosphate(2-)  (intracellular)
   Genes: Y1U_C1720

4. 1,4-alpha-D-Glucan:orthophosphate alpha-D-glucosyltransferase (MNXR59323_i), EC 2.4.1.1
   linear maltodextrin + alpha-D-glucose 1-phosphate(2-) ⇌ starch + phosphate  (intracellular)
   Genes: Y1U_C0886

5. 1,4-alpha-D-Glucan glucanohydrolase (MNXR14946_i), EC 3.2.1.1
   starch ⇌ starch + H2O  (intracellular)
   Genes: Y1U_C1435

6. ATP:alpha-D-glucose 6-phosphotransferase (MNXR14890_i), EC 2.7.1.1, 2.7.1.2
   H(+) + alpha-D-glucose 6-phosphate(2-) + ADP ⇌ ATP + alpha-D-glucose  (intracellular)
   Genes: Y1U_C0695

7. sucrose alpha-glucohydrolase (MNXR11052_i), EC 3.2.1.20, 3.2.1.21, 3.2.1.22, 3.2.1.26, 3.2.1.48
   sucrose + H2O ⇌ beta-D-fructofuranose + alpha-D-glucose  (intracellular)
   Genes: Y1U_C1625

8. maltose glucohydrolase (MNXR14508_i), EC 3.2.1.20
   maltose + H2O ⇌ 2 alpha-D-glucose  (intracellular)
   Genes: Y1U_C0885

9. alpha-D-Glucose 6-phosphate phosphohydrolase (MNXR14892_i), EC 3.1.3.9
   H2O + alpha-D-glucose 6-phosphate(2-) ⇌ phosphate + alpha-D-glucose  (intracellular)
   Genes: Y1U_C0695

10. ATP:D-fructose 6-phosphotransferase (MNXR35952_i), EC 2.7.1.1, 2.7.1.4
   H(+) + ADP + beta-D-fructofuranose 6-phosphate(2-) ⇌ beta-D-fructofuranose + ATP  (intracellular)
   Genes: Y1U_C1623

11. Sucrose 6-phosphate fructohydrolase (MNXR57585_i), EC 3.2.1.26, 3.2.1.-
   H2O + Sucrose 6-phosphate ⇌ beta-D-fructofuranose + alpha-D-glucose 6-phosphate(2-)  (intracellular)
   Genes: Y1U_C1625

12. UDP-glucose:NAD+ 6-oxidoreductase (MNXR24865_i), EC 1.1.1.22
   H2O + UDP-D-glucose(2-) + 2 NAD(+) ⇌ 3 H(+) + 2 NADH(2-) + UDP-alpha-D-glucuronate(3-)  (intracellular)
   Genes: Y1U_C0821

13. protein-Npi-phospho-L-histidine:sugar phosphotransferase (MNXR59190_i), EC 2.7.1.69
   2 H(+) + Sucrose 6-phosphate + Protein histidine ⇌ sucrose + Protein N(pi)-phospho-L-histidine  (intracellular)
   Genes: Y1U_C1624

14. R02780 (MNXR15148_i), EC 2.7.1.69
   2 H(+) + alpha,alpha-trehalose 6-phosphate(2-) + Protein histidine ⇌ alpha,alpha-trehalose + Protein N(pi)-phospho-L-histidine  (intracellular)
   Genes: Y1U_C0181

15. Protein-N(pai)-phosphohistidine:sugar N(pai)-phosphotransferase (MNXR15560_i), EC 2.7.1.69
   2 H(+) + maltose 6'-phosphate(2-) + Protein histidine ⇌ maltose + Protein N(pi)-phospho-L-histidine  (intracellular)
   Genes: Y1U_C0181

16. 1,4-alpha-D-Glucan:1,4-alpha-D-glucan 4-alpha-D-glycosyltransferase (MNXR59801_i), EC 2.4.1.25
   maltose ⇌ D-glucopyranose + linear maltodextrin  (intracellular)
   Genes: Y1U_C0885

17. alpha,alpha-Trehalose-6-phosphate phosphoglucohydrolase (MNXR55962_i), EC 3.2.1.122, 3.2.1.93
   H2O + alpha,alpha-trehalose 6-phosphate(2-) ⇌ D-glucopyranose + beta-D-glucose 6-phosphate(2-)  (intracellular)
   Genes: Y1U_C1769

Genes: Y1U_C0183, Y1U_C1071, Y1U_C0695, Y1U_C1720, Y1U_C0821, Y1U_C1623, Y1U_C1625, Y1U_C1624, Y1U_C1769, Y1U_C1435, Y1U_C0886, Y1U_C0885, Y1U_C0181